Nitrogen metabolism - Pontibacillus sp. ALD_SL1
KEGG pathway pona00910
Organism: Pontibacillus sp. ALD_SL1 (Prokaryotes > Bacteria > Bacilli > Pontibacillus)
Genes are placed on KEGG's reference pathway by orthology. The organism may not use every step.
Only part of this genome's gene assignments is listed here.
Class: Metabolism > Energy metabolism

The biological process of the nitrogen cycle is a complex interplay among different microorganisms catalyzing different reactions, where nitrogen is found in various oxidation states ranging from +5 in nitrate to -3 in ammonia. The core nitrogen cycle involves four reduction pathways and two oxidation pathways. Nitrogen fixation is the process of reducing atmospheric molecular nitrogen to ammonia, a biologically useful reduced form incorporated into amino acids and other vital compounds. The ability of fixing atmospheric nitrogen by the nitrogenase enzyme complex is present in restricted prokaryotes (diazotrophs). The other reduction pathways are assimilatory nitrate reduction and dissimilatory nitrate reduction both for conversion to ammonia, and denitrification. Denitrification is a respiration in which nitrate or nitrite is reduced as a terminal electron acceptor under low oxygen or anoxic conditions, producing gaseous nitrogen compounds (N2, NO and N2O) to the atmosphere. The two oxidation pathways are nitrification and anaerobic ammonium oxidation (anammox). Nitrification is the oxidation of ammonia (NH3) with oxygen into nitrite followed by the oxidation of nitrite into nitrate. The first step is performed by ammonia-oxidizing microorganisms (e.g., Nitrosomonas and Nitrosococcus) and the second step by nitrite-oxidizing microorganisms (e.g., Nitrobacter). Anammox is a biochemical process of oxidizing ammonium (NH4+) into dinitrogen gas (N2) using nitrite as an electron acceptor. It occurs in the anammoxosome, a membrane bound compartment inside the cytoplasm, of anammox bacteria (e.g., Planctomycetes).

## Reactions
* Ammonia => L-Glutamine. ATP + L-Glutamate + Ammonia <=> ADP + Orthophosphate + L-Glutamine (R00253, EC 6.3.1.2). Catalysed by glutamine synthetase: glnA (IMZ31_08995), glnA (IMZ31_14870).
